One subsystem of The Consensus Genome-Scale Metabolic Model of Yeast (hongzhonglu/digital_cell_course), a genome-scale metabolic model of Saccharomyces cerevisiae S288C: 107 reactions and 25 genes.

1. 3-hexaprenyl-4,5-dihydroxybenzoate transport
   3-hexaprenyl-4,5-dihydroxybenzoic acid [cytoplasm] <-> 3-hexaprenyl-4,5-dihydroxybenzoic acid [mitochondrion]
   Evidence: PMID 11583838
   MetaNetX MNXR94863

2. ADP/ATP transporter
   ADP [cytoplasm] + ATP [mitochondrion] <-> ADP [mitochondrion] + ATP [cytoplasm]
   Genes: PET9 [YBL030C] or AAC3 [YBR085W] or AAC1 [YMR056C]
   Evidence: PMID 22672422, 7003152, 14998997
   KEGG R00124; MetaNetX MNXR96123

3. aspartate-glutamate transporter
   L-aspartate [mitochondrion] + L-glutamate [cytoplasm] -> L-aspartate [cytoplasm] + L-glutamate [mitochondrion]
   Genes: AGC1 [YPR021C]
   Evidence: PMID 14622413
   MetaNetX MNXR96083

4. coenzyme A transport
   CoA [cytoplasm] -> CoA [mitochondrion]
   Genes: LEU5 [YHR002W]
   Evidence: PMID 11158296
   MetaNetX MNXR96815

5. D-lactate transport
   (R)-lactate [cytoplasm] + H+ [cytoplasm] -> (R)-lactate [mitochondrion] + H+ [mitochondrion]
   Evidence: PMID 14871487
   MetaNetX MNXR97838

6. D-lactate/pyruvate antiport
   (R)-lactate [cytoplasm] + pyruvate [mitochondrion] <-> (R)-lactate [mitochondrion] + pyruvate [cytoplasm]
   Evidence: PMID 14871487
   MetaNetX MNXR97839

7. pyruvate transport
   H+ [cytoplasm] + pyruvate [cytoplasm] -> H+ [mitochondrion] + pyruvate [mitochondrion]
   Genes: (MPC1 [YGL080W] and MPC3 [YGR243W]) or (MPC1 [YGL080W] and MPC2 [YHR162W])
   Evidence: PMID 22628558
   MetaNetX MNXR103385

8. iron (II) transport
   iron(2+) [cytoplasm] -> iron(2+) [mitochondrion]
   Genes: MRS3 [YJL133W] or MRS4 [YKR052C]
   Evidence: PMID 9660806
   MetaNetX MNXR99505

9. isopentenyl diphosphate transport
   isopentenyl diphosphate [cytoplasm] <-> isopentenyl diphosphate [mitochondrion]
   Evidence: PMID 11583838
   MetaNetX MNXR100876

10. L-glutamate transport
   L-glutamate [cytoplasm] -> L-glutamate [mitochondrion]
   Genes: AGC1 [YPR021C]
   Evidence: PMID 14622413
   MetaNetX MNXR100301

11. ornithine transport
   H+ [cytoplasm] + ornithine [mitochondrion] -> H+ [mitochondrion] + ornithine [cytoplasm]
   Genes: ORT1 [YOR130C]
   Evidence: PMID 10428783
   MetaNetX MNXR102225

12. oxaloacetate transport
   H+ [cytoplasm] + oxaloacetate [cytoplasm] -> H+ [mitochondrion] + oxaloacetate [mitochondrion]
   Genes: OAC1 [YKL120W]
   MetaNetX MNXR102102

13. pentaprenyl diphosphate transport
   pentaprenyl diphosphate [cytoplasm] <-> pentaprenyl diphosphate [mitochondrion]
   Evidence: PMID 11583838
   MetaNetX MNXR102483

14. phosphate transport
   H+ [cytoplasm] + phosphate [cytoplasm] -> H+ [mitochondrion] + phosphate [mitochondrion]
   Genes: PIC2 [YER053C] or MIR1 [YJR077C]
   MetaNetX MNXR102872

15. S-adenosyl-L-methionine transport
   S-adenosyl-L-methionine [cytoplasm] <-> S-adenosyl-L-methionine [mitochondrion]
   Genes: PET8 [YNL003C]
   Evidence: PMID 14609944
   MetaNetX MNXR95809

16. succinate-fumarate transport
   fumarate [mitochondrion] + succinate [cytoplasm] -> fumarate [cytoplasm] + succinate [mitochondrion]
   Genes: SFC1 [YJR095W]
   Evidence: PMID 9395087
   MetaNetX MNXR104633

17. 2-dehydro-3-deoxy-D-arabino-heptonate7-phohsphate transport
   7-phospho-2-dehydro-3-deoxy-D-arabino-heptonic acid [cytoplasm] <-> 7-phospho-2-dehydro-3-deoxy-D-arabino-heptonic acid [mitochondrion]
   MetaNetX MNXR94782

18. 2-dehydropantoate transport
   2-dehydropantoate [cytoplasm] <-> 2-dehydropantoate [mitochondrion]
   MetaNetX MNXR94793

19. 2-isopropylmalate transport
   2-isopropylmalate [cytoplasm] <-> 2-isopropylmalate [mitochondrion]
   Genes: OAC1 [YKL120W]

20. 2-methyl-1-butanol transport
   2-methylbutanol [cytoplasm] <-> 2-methylbutanol [mitochondrion]
   MetaNetX MNXR94810

21. 2-methylbutanal transport
   2-methylbutanal [cytoplasm] <-> 2-methylbutanal [mitochondrion]
   MetaNetX MNXR94809

22. 2-methylpropanal transport
   isobutyraldehyde [cytoplasm] <-> isobutyraldehyde [mitochondrion]
   MetaNetX MNXR94812

23. 2-oxobutanoate transporter
   2-oxobutanoate [cytoplasm] <-> 2-oxobutanoate [mitochondrion]
   Genes: AQR1 [YNL065W] or JEN1 [YKL217W]
   MetaNetX MNXR94814

24. 2-phenylethanol transport
   2-phenylethanol [mitochondrion] <-> 2-phenylethanol [cytoplasm]
   MetaNetX MNXR94828

25. 3-carboxy-4-methyl-2-oxopentanoate transport
   (2S)-2-isopropyl-3-oxosuccinate [cytoplasm] <-> (2S)-2-isopropyl-3-oxosuccinate [mitochondrion]
   MetaNetX MNXR94859

26. 3-methyl-2-oxopentanoate transport
   (S)-3-methyl-2-oxopentanoate [cytoplasm] <-> (S)-3-methyl-2-oxopentanoate [mitochondrion]
   MetaNetX MNXR94926

27. 3-methylbutanal transport
   3-methylbutanal [cytoplasm] <-> 3-methylbutanal [mitochondrion]
   MetaNetX MNXR137944
   Note: MetaNetX ID curated (PR #220)

28. 3-octaprenyl-4-hydroxybenzoate transport
   3-hexaprenyl-4-hydroxybenzoic acid [cytoplasm] <-> 3-hexaprenyl-4-hydroxybenzoic acid [mitochondrion]
   MetaNetX MNXR94966

29. 4-aminobenzoate transport
   4-aminobenzoate [cytoplasm] <-> 4-aminobenzoate [mitochondrion]
   MetaNetX MNXR94995

30. 4-aminobutanal transport
   4-aminobutanal [cytoplasm] <-> 4-aminobutanal [mitochondrion]
   MetaNetX MNXR94992

31. 4-aminobutyrate transport
   gamma-aminobutyrate [cytoplasm] <-> gamma-aminobutyrate [mitochondrion]
   MetaNetX MNXR94993

32. 4-hydroxy-2-oxoglutarate transport
   4-hydroxy-2-oxoglutarate [cytoplasm] <-> 4-hydroxy-2-oxoglutarate [mitochondrion]
   MetaNetX MNXR95001

33. 4-hydroxybenzoate transport
   4-hydroxybenzoate [cytoplasm] <-> 4-hydroxybenzoate [mitochondrion]
   MetaNetX MNXR95013

34. 5-aminolevulinate transport
   5-aminolevulinate [cytoplasm] <-> 5-aminolevulinate [mitochondrion]
   MetaNetX MNXR95062

35. acetaldehyde transport
   acetaldehyde [mitochondrion] <-> acetaldehyde [cytoplasm]
   MetaNetX MNXR95212

36. adenine transport
   adenine [cytoplasm] <-> adenine [mitochondrion]
   MetaNetX MNXR95445

37. asparagine transport
   L-asparagine [cytoplasm] -> L-asparagine [mitochondrion]
   Genes: GNP1 [YDR508C]
   MetaNetX MNXR96069

38. CO2 transport
   CO2 [cytoplasm] <-> CO2 [mitochondrion]
   MetaNetX MNXR96810

39. D-erythrose 4-phosphate transport
   D-erythrose 4-phosphate [cytoplasm] <-> D-erythrose 4-phosphate [mitochondrion]
   MetaNetX MNXR97843

40. dhnpt transport
   7,8-dihydroneopterin [cytoplasm] <-> 7,8-dihydroneopterin [mitochondrion]

41. dihydrofolate transport
   dihydrofolic acid [cytoplasm] <-> dihydrofolic acid [mitochondrion]
   MetaNetX MNXR97404

42. dihydropteroate transport
   7,8-dihydropteroate [cytoplasm] <-> 7,8-dihydropteroate [mitochondrion]
   MetaNetX MNXR142733
   Note: MetaNetX ID curated (PR #220)

43. dihydroxyacetone phosphate transport
   dihydroxyacetone phosphate [mitochondrion] <-> dihydroxyacetone phosphate [cytoplasm]
   Evidence: PMID 22672422
   MetaNetX MNXR97366

44. ethanol transport, mitochondrial
   ethanol [cytoplasm] <-> ethanol [mitochondrion]
   MetaNetX MNXR97980

45. farnesyl diphosphate transport
   farnesyl diphosphate [cytoplasm] <-> farnesyl diphosphate [mitochondrion]
   MetaNetX MNXR99646

46. formate transport
   formate [mitochondrion] -> formate [cytoplasm]
   MetaNetX MNXR99620

47. glycerol-3-phosphate shuttle
   glycerol 3-phosphate [cytoplasm] <-> glycerol 3-phosphate [mitochondrion]
   Evidence: PMID 22672422
   MetaNetX MNXR100308

48. glycine transport
   L-glycine [cytoplasm] <-> L-glycine [mitochondrion]
   Genes: YMC1 [YPR058W]
   MetaNetX MNXR100371

49. glycoaldehyde transport
   glycolaldehyde [cytoplasm] <-> glycolaldehyde [mitochondrion]
   MetaNetX MNXR100061

50. guanine transport
   guanine [cytoplasm] <-> guanine [mitochondrion]
   MetaNetX MNXR100465

51. guanosine transport
   guanosine [cytoplasm] -> guanosine [mitochondrion]
   MetaNetX MNXR100433

52. hydroxymethylglutaryl-CoA transport
   3-hydroxy-3-methylglutaryl-CoA [cytoplasm] <-> 3-hydroxy-3-methylglutaryl-CoA [mitochondrion]
   MetaNetX MNXR100661

53. indole-3-acetaldehyde transport
   indol-3-ylacetaldehyde [cytoplasm] <-> indol-3-ylacetaldehyde [mitochondrion]
   MetaNetX MNXR100791

54. indole-3-acetate transport
   indole-3-acetate [cytoplasm] <-> indole-3-acetate [mitochondrion]
   MetaNetX MNXR100833

55. isoamyl alcohol transport
   isoamylol [cytoplasm] <-> isoamylol [mitochondrion]
   MetaNetX MNXR100775

56. isobutyl alcohol transport
   isobutanol [cytoplasm] <-> isobutanol [mitochondrion]
   MetaNetX MNXR100780

57. L-alanine transport
   L-alanine [mitochondrion] -> L-alanine [cytoplasm]
   MetaNetX MNXR95706

58. L-erythro-4-hydroxyglutamate transport
   erythro-4-hydroxy-L-glutamic acid [cytoplasm] <-> erythro-4-hydroxy-L-glutamic acid [mitochondrion]
   MetaNetX MNXR97841

59. L-isoleucine transport
   L-isoleucine [mitochondrion] -> L-isoleucine [cytoplasm]
   MetaNetX MNXR100824

60. L-proline transport
   L-proline [cytoplasm] <-> L-proline [mitochondrion]
   MetaNetX MNXR103213

61. methionine transport
   L-methionine [mitochondrion] -> L-methionine [cytoplasm]
   Genes: GNP1 [YDR508C]
   MetaNetX MNXR101493

62. NH3 transport
   ammonium [cytoplasm] <-> ammonium [mitochondrion]
   MetaNetX MNXR101950

63. O2 transport
   oxygen [cytoplasm] <-> oxygen [mitochondrion]
   MetaNetX MNXR102090

64. panthetheine 4'-phosphate transport
   pantetheine 4'-phosphate [cytoplasm] <-> pantetheine 4'-phosphate [mitochondrion]
   MetaNetX MNXR102344

65. phenylacetaldehyde transport
   phenylacetaldehyde [cytoplasm] <-> phenylacetaldehyde [mitochondrion]
   MetaNetX MNXR102312

66. phenylalanine transport
   L-phenylalanine [cytoplasm] -> L-phenylalanine [mitochondrion]
   MetaNetX MNXR102637

67. protoporphyrinogen IX transport
   protoporphyrinogen [cytoplasm] <-> protoporphyrinogen [mitochondrion]
   MetaNetX MNXR103127

68. PRPP transport
   PRPP [cytoplasm] <-> PRPP [mitochondrion]
   MetaNetX MNXR103216

69. pyrophosphate transport
   diphosphate [cytoplasm] <-> diphosphate [mitochondrion]
   MetaNetX MNXR103112

70. quinolinate transport
   quinolinate [cytoplasm] <-> quinolinate [mitochondrion]
   MetaNetX MNXR103401

71. riboflavin transport
   riboflavin [cytoplasm] -> riboflavin [mitochondrion]
   MetaNetX MNXR104033

72. S-adenosyl-L-homocysteine transport
   S-adenosyl-L-homocysteine [cytoplasm] <-> S-adenosyl-L-homocysteine [mitochondrion]
   MetaNetX MNXR95626

73. serine transport
   L-serine [cytoplasm] <-> L-serine [mitochondrion]
   Genes: GNP1 [YDR508C]
   MetaNetX MNXR104354

74. threonine transport
   L-threonine [cytoplasm] -> L-threonine [mitochondrion]
   Genes: GNP1 [YDR508C]
   MetaNetX MNXR104852

75. tryptophan transport
   L-tryptophan [cytoplasm] -> L-tryptophan [mitochondrion]
   MetaNetX MNXR104949

76. tryptophol transport
   tryptophol [cytoplasm] <-> tryptophol [mitochondrion]
   MetaNetX MNXR100834

77. tyrosine transport
   L-tyrosine [cytoplasm] -> L-tyrosine [mitochondrion]
   MetaNetX MNXR105002

78. valine transport
   L-valine [cytoplasm] <-> L-valine [mitochondrion]
   MetaNetX MNXR105190

79. water diffusion
   H2O [cytoplasm] <-> H2O [mitochondrion]
   MetaNetX MNXR98641

80. proton leak
   H+ [cytoplasm] -> H+ [mitochondrion]
   Evidence: PMID 22672422
   MetaNetX MNXR100765

81. heme a transport
   heme a [mitochondrion] <-> heme a [cytoplasm]

82. Iron-sulfur clusters transporter ATM1, mitochondrial
   ATP [mitochondrion] + H2O [mitochondrion] + porphyrin [mitochondrion] <-> ADP [mitochondrion] + H+ [mitochondrion] + phosphate [mitochondrion] + porphyrin [cytoplasm]
   Genes: ATM1 [YMR301C]
   Note: added after new annotation (PR #142)

83. N-acetyl-L-glutamate transport
   N-acetyl-L-glutamate [cytoplasm] <-> N-acetyl-L-glutamate [mitochondrion]
   Note: added after the Biolog update (PR #149); N-acetyl-L-glutamate_N Source

84. nicotinate transport
   H+ [cytoplasm] + nicotinate [cytoplasm] <-> H+ [mitochondrion] + nicotinate [mitochondrion]
   MetaNetX MNXR101858
   Note: added after Gapfilling (PR #185); seed:rxn12806; unknown transporter

85. propionyl-CoA transport
   ATP [cytoplasm] + H2O [cytoplasm] + propionyl-CoA [cytoplasm] -> ADP [mitochondrion] + H+ [mitochondrion] + phosphate [mitochondrion] + propionyl-CoA [mitochondrion]
   MetaNetX MNXR106312
   Note: added after Gapfilling (PR #185); unknown transporter

86. oleate transport
   oleate [cytoplasm] <-> oleate [mitochondrion]
   MetaNetX MNXR99110
   Note: added after Gapfilling (PR #185); rhea:33655; unknown transporter

87. L-glutamine transport
   L-glutamine [cytoplasm] <-> L-glutamine [mitochondrion]
   MetaNetX MNXR100259
   Note: added after Gapfilling (PR #185); seed:rxn08625; unknown transporter

88. O-acetyl-L-serine transport
   O-acetyl-L-serine [cytoplasm] <-> O-acetyl-L-serine [mitochondrion]
   MetaNetX MNXR95416
   Note: added after Gapfilling (PR #185); rhea:29659;unknown transporter

89. hydrogen sulfide transport
   hydrogen sulfide [cytoplasm] <-> hydrogen sulfide [mitochondrion]
   MetaNetX MNXR100494
   Note: added after Gapfilling (PR #185); seed:rxn08689; unknown transporter

90. L-cysteinylglycine transport
   H+ [cytoplasm] + L-cysteinylglycine [cytoplasm] <-> H+ [mitochondrion] + L-cysteinylglycine [mitochondrion]
   MetaNetX MNXR97002
   Note: added after Gapfilling (PR #185); seed:rxn05529; unknown transporter

91. thiosulfate transport
   thiosulfate [cytoplasm] <-> thiosulfate [mitochondrion]
   MetaNetX MNXR104966
   Note: added after Gapfilling (PR #185); rhea:32807; unknown transporter

92. sulphite transport
   sulphite [cytoplasm] <-> sulphite [mitochondrion]
   MetaNetX MNXR104460
   Note: added after Gapfilling (PR #185); seed:rxn09260; unknown transporter

93. ethyl hexanoate transport, mitochondrial
   ethyl hexanoate [mitochondrion] <-> ethyl hexanoate [cytoplasm]
   Note: added for FA ester pathways (PR #190)

94. ethyl octanoate transport, mitochondrial
   ethyl octanoate [mitochondrion] <-> ethyl octanoate [cytoplasm]
   Note: added for FA ester pathways (PR #190)

95. ethyl butanoate transport, mitochondrial
   ethyl butanoate [mitochondrion] <-> ethyl butanoate [cytoplasm]
   Note: added for FA ester pathways (PR #190)

96. hexyl acetate transport, mitochondrial
   hexyl acetate [mitochondrion] -> hexyl acetate [cytoplasm]
   Note: added for FA ester pathways (PR #190)

97. ethyl decanoate transport, mitochondrial
   ethyl decanoate [mitochondrion] -> ethyl decanoate [cytoplasm]
   Note: added for FA ester pathways (PR #190)

98. ethyl acetate transport, mitochondrial
   ethyl acetate [mitochondrion] -> ethyl acetate [cytoplasm]
   Note: added for FA ester pathways (PR #190)

99. 1-propyl alcohol transport, mitochondrial
   propanol [mitochondrion] <-> propanol [cytoplasm]
   Note: added for FA ester pathways (PR #190)

100. methionol transport, mitochondrial
   methionol [mitochondrion] <-> methionol [cytoplasm]
   Note: added for FA ester pathways (PR #190)

101. tyrosol transport, mitochondrial
   tyrosol [mitochondrion] <-> tyrosol [cytoplasm]
   Note: added for FA ester pathways (PR #190)

102. ethyl propionate transport, mitochondrial
   ethyl propionate [mitochondrion] <-> ethyl propionate [cytoplasm]
   Note: added for FA ester pathways (PR #190)

103. polyphosphate transport, c-m
   H+ [cytoplasm] + polyphosphate [cytoplasm] <-> H+ [mitochondrion] + polyphosphate [mitochondrion]
   Note: Volatile esters and polyphosphate curation (PR #337)

104. 2-oxoadipate and 2-oxoglutarate transport
   2-oxoadipic acid [mitochondrion] + 2-oxoglutarate [cytoplasm] <-> 2-oxoadipic acid [cytoplasm] + 2-oxoglutarate [mitochondrion]
   Genes: ODC2 [YOR222W] or ODC1 [YPL134C]
   Evidence: PMID 16844075, 11013234
   MetaNetX MNXR94819

105. AKG transporter, mitochonrial
   2-oxoglutarate [cytoplasm] + citrate [mitochondrion] <-> 2-oxoglutarate [mitochondrion] + citrate [cytoplasm]
   Genes: YHM2 [YMR241W]
   Evidence: PMID 20371607
   MetaNetX MNXR95654

106. oxoglutarate/malate exchange
   (S)-malate [cytoplasm] + 2-oxoglutarate [mitochondrion] -> (S)-malate [mitochondrion] + 2-oxoglutarate [cytoplasm]
   Genes: ODC2 [YOR222W] or ODC1 [YPL134C]
   Evidence: PMID 16844075
   MetaNetX MNXR95659

107. citrate transport
   citrate [cytoplasm] + phosphoenolpyruvate [mitochondrion] <-> citrate [mitochondrion] + phosphoenolpyruvate [cytoplasm]
   Genes: CTP1 [YBR291C]
   MetaNetX MNXR96754

Subsystem: Transport [c, m]